A KEGG organism pathway
Organism: Bdellovibrio sp. KM01 (Prokaryotes > Bacteria > Bdellovibrionota > Bdellovibrio)
The steps and any description are KEGG's general ones. This genome's genes are matched to them by orthology.

[Reactions]
3-Hydroxy-3-(4-methylpent-3-en-1-yl)glutaryl-CoA => 7-Methyl-3-oxo-6-octenoyl-CoA. 3-Hydroxy-3-(4-methylpent-3-en-1-yl)glutaryl-CoA <=> 7-Methyl-3-oxo-6-octenoyl-CoA + Acetate (R08090, EC 4.1.3.4). Catalysed by hydroxymethylglutaryl-CoA lyase: HW988_17415.
7-Methyl-3-oxo-6-octenoyl-CoA => 5-Methylhex-4-enoyl-CoA. 7-Methyl-3-oxo-6-octenoyl-CoA + CoA <=> 5-Methylhex-4-enoyl-CoA + Acetyl-CoA (R08091, EC 2.3.1.16). Catalysed by acetyl-CoA acyltransferase: HW988_10480.
(2E)-5-Methylhexa-2,4-dienoyl-CoA => 3-Hydroxy-5-methylhex-4-enoyl-CoA. (2E)-5-Methylhexa-2,4-dienoyl-CoA + H2O <=> 3-Hydroxy-5-methylhex-4-enoyl-CoA (R08093, EC 4.2.1.17). Catalysed by 3-hydroxyacyl-CoA dehydrogenase / enoyl-CoA hydratase / 3-hydroxybutyryl-CoA epimerase: HW988_10475.
3-Hydroxy-5-methylhex-4-enoyl-CoA => 5-Methyl-3-oxo-4-hexenoyl-CoA. 3-Hydroxy-5-methylhex-4-enoyl-CoA + NAD+ <=> 5-Methyl-3-oxo-4-hexenoyl-CoA + NADH + H+ (R08094, EC 1.1.1.35). Catalysed by 3-hydroxyacyl-CoA dehydrogenase / enoyl-CoA hydratase / 3-hydroxybutyryl-CoA epimerase: HW988_10475.
5-Methyl-3-oxo-4-hexenoyl-CoA => 3-Methylcrotonyl-CoA. 5-Methyl-3-oxo-4-hexenoyl-CoA + CoA <=> 3-Methylcrotonyl-CoA + Acetyl-CoA (R08095, EC 2.3.1.16). Catalysed by acetyl-CoA acyltransferase: HW988_10480.
cis-2-Methyl-5-isopropylhexa-2,5-dienoyl-CoA => 3-Hydroxy-2,6-dimethyl-5-methylene-heptanoyl-CoA. cis-2-Methyl-5-isopropylhexa-2,5-dienoyl-CoA + H2O <=> 3-Hydroxy-2,6-dimethyl-5-methylene-heptanoyl-CoA (R06411, EC 4.2.1.17). Catalysed by 3-hydroxyacyl-CoA dehydrogenase / enoyl-CoA hydratase / 3-hydroxybutyryl-CoA epimerase: HW988_10475.
trans-2-Methyl-5-isopropylhexa-2,5-dienoyl-CoA => 3-Hydroxy-2,6-dimethyl-5-methylene-heptanoyl-CoA. trans-2-Methyl-5-isopropylhexa-2,5-dienoyl-CoA + H2O <=> 3-Hydroxy-2,6-dimethyl-5-methylene-heptanoyl-CoA (R06412, EC 4.2.1.17). Catalysed by 3-hydroxyacyl-CoA dehydrogenase / enoyl-CoA hydratase / 3-hydroxybutyryl-CoA epimerase: HW988_10475.

Name of this pathway: Pinene, camphor and geraniol degradation - Bdellovibrio sp. KM01
KEGG pathway bdk00907
Class: Metabolism > Metabolism of terpenoids and polyketides
